One subsystem of Lactobacillus taiwanensis strain 601b (Tjmoutinho/Lactobacillus), a genome-scale metabolic model of Lactobacillus taiwanensis: 7 reactions and 7 genes.
The model file names no subsystems; reactions are grouped by the subsystem or pathway that their identifiers have in BiGG, VMH, KEGG or MetaCyc, so a group may be only a fragment of its pathway.

1. D-xylose aldose-ketose-isomerase, EC 5.3.1.5
   Xylose <=> D-Lyxulose  (cytosol)
   Genes: 508451_._9_._peg_._1213

2. UTP:alpha-D-glucose-1-phosphate uridylyltransferase, EC 2.7.7.9
   UTP + Glucose-1-phosphate <=> PPi + UDP-glucose  (cytosol)
   Genes: 508451_._9_._peg_._1992

3. rxn05122, EC 3.2.1.67
   H2O + Digalacturonate <=> 2 D-Galacturonate  (cytosol)
   Genes: 508451_._9_._peg_._1583

4. L-ribulose-5-phosphate 3-epimerase, EC 5.-.-.-, 5.1.3.1, 5.1.3.22
   L-ribulose-5-phosphate <=> L-Xylulose 5-phosphate  (cytosol)
   Genes: 508451_._9_._peg_._1333

5. L-Arabitol:NADP+ 1-oxidoreductase, EC 1.1.1.21
   NADP + L-Lyxitol <=> NADPH + H+ + L-Arabinose  (cytosol)
   Genes: 508451_._9_._peg_._852

6. L-Arabinose aldose-ketose-isomerase, EC 5.3.1.4
   L-Arabinose <=> L-Ribulose  (cytosol)
   Genes: 508451_._9_._peg_._1219

7. L-xylulose 1-phosphate glycolaldehyde-lyase (glycerone-phosphate-forming), EC 4.1.2.19
   L-Xylulose 1-phosphate <=> Glycerone-phosphate + Glycolaldehyde  (cytosol)
   Genes: 508451_._9_._peg_._940

Subsystem: Pentose and glucuronate interconversions